Glycosylphosphatidylinositol (GPI)-anchor biosynthesis in Homo sapiens
Subsystem of blankName (saracardoso/Metabolic_Models), a genome-scale metabolic model of Homo sapiens. It holds 29 reactions and 25 genes.

1. MAR08379, EC 2.4.1.198
   PI pool + UDP-N-acetylglucosamine → H+ + N-acetyl-D-glucosaminylphosphatidylinositol + UDP  (cytosol)
   Genes: (PIGQ and PIGH and PIGC and PIGA) or HERC3 or PYURF or PIGP or PIGY
   KEGG R05916; MetaNetX MNXR102820

2. MAR08380, EC 3.5.1.89
   H2O + N-acetyl-D-glucosaminylphosphatidylinositol → 6-(alpha-D-glucosaminyl)-1-phosphatidyl-1D-myo-inositol + acetate  (cytosol)
   Genes: PIGL
   KEGG R05917; MetaNetX MNXR95257

3. MAR08381, EC 2.3.-.-
   6-(alpha-D-glucosaminyl)-1-phosphatidyl-1D-myo-inositol + palmitoyl-CoA → CoA + glucosaminyl-acylphosphatidylinositol  (cytosol)
   Genes: PIGW
   KEGG R05918; MetaNetX MNXR100415

4. MAR07185, EC 2.4.1.198
   PI pool + UDP-N-acetylglucosamine → H+ + N-acetyl-D-glucosaminylphosphatidylinositol + UDP  (endoplasmic reticulum)
   Genes: (PIGQ and PIGH and PIGC and PIGA) or HERC3 or PYURF or PIGP or PIGY
   KEGG R05916; MetaNetX MNXR109940

5. MAR07186, EC 3.5.1.89
   H2O + N-acetyl-D-glucosaminylphosphatidylinositol → 6-(alpha-D-glucosaminyl)-1-phosphatidyl-1D-myo-inositol + acetate  (endoplasmic reticulum)
   Genes: PIGL
   KEGG R05917; MetaNetX MNXR109941

6. MAR07187, EC 2.3.-.-
   6-(alpha-D-glucosaminyl)-1-phosphatidyl-1D-myo-inositol + palmitoyl-CoA → CoA + glucosaminyl-acylphosphatidylinositol  (endoplasmic reticulum)
   Genes: PIGW
   KEGG R05918; MetaNetX MNXR109942

7. MAR08383, EC 2.4.1.-
   dolichyl-phosphate-D-mannose + glucosaminyl-acylphosphatidylinositol → dolichyl-phosphate + H+ + mgacpail heparan sulfate  (endoplasmic reticulum)
   Genes: PIGM and PIGX
   KEGG R05919; MetaNetX MNXR100422, MNXR109943

8. MAR08384, EC 2.4.1.-
   dolichyl-phosphate-D-mannose + mgacpail heparan sulfate → dolichyl-phosphate + H+ + m2gacpail heparan sulfate  (endoplasmic reticulum)
   Genes: PIGV
   KEGG R05921; MetaNetX MNXR100490, MNXR109945

9. MAR08385, EC 2.4.1.-
   dolichyl-phosphate-D-mannose + m2gacpail heparan sulfate → dolichyl-phosphate + H+ + m3gacpail heparan sulfate  (endoplasmic reticulum)
   Genes: PIGB
   KEGG R05922; MetaNetX MNXR100499, MNXR109946

10. MAR08393
   m3gacpail heparan sulfate + PE-LD pool → 1,2-diacylglycerol-LD-PE pool + em3gacpail heparan sulfate  (endoplasmic reticulum)
   Genes: PIGF or PIGO or PIGG
   KEGG R08107; MetaNetX MNXR100501, MNXR111686

11. MAR08395
   em3gacpail heparan sulfate + PE-LD pool → 1,2-diacylglycerol-LD-PE pool + emem2gacpail heparan sulfate  (endoplasmic reticulum)
   Genes: PIGF or PIGG Closed in the default model.

12. MAR08399, EC 2.7.-.-
   emem2gacpail heparan sulfate + PE-LD pool → 1,2-diacylglycerol-LD-PE pool + gpi heparan sulfate  (endoplasmic reticulum)
   Genes: PIGN Closed in the default model.

13. MAR08404
   glycophosphatidylinositol-(GPI)-anchored-protein-precursor + gpi heparan sulfate → gpi_prot heparan sulfate + gpi_sig  (endoplasmic reticulum)
   Genes: PIGS and PIGU and PIGT and PIGK and GPAA1
   MetaNetX MNXR100539

14. MAR08405, EC 3.1.-.-
   gpi_prot heparan sulfate + H2O → dgpi_prot heparan sulfate + H+ + palmitate  (endoplasmic reticulum)
   Genes: PGAP1
   MetaNetX MNXR100419

15. MAR08397, EC 2.7.-.-
   em3gacpail heparan sulfate + PE-LD pool → 1,2-diacylglycerol-LD-PE pool + em2emgacpail heparan sulfate  (endoplasmic reticulum)
   Genes: PIGN

16. MAR08390, EC 2.4.1.-
   dolichyl-phosphate-D-mannose + em2emgacpail heparan sulfate → dolichyl-phosphate + H+ + mem2emgacpail heparan sulfate  (endoplasmic reticulum)
   Genes: PIGZ
   MetaNetX MNXR100530

17. MAR08407
   glycophosphatidylinositol-(GPI)-anchored-protein-precursor + mem2emgacpail heparan sulfate → gpi_sig + mem2emgacpail_prot heparan sulfate  (endoplasmic reticulum)
   Genes: PIGS and PIGU and PIGT and PIGK and GPAA1
   MetaNetX MNXR101316

18. MAR08398
   em2emgacpail heparan sulfate + PE-LD pool → 1,2-diacylglycerol-LD-PE pool + gpi heparan sulfate  (endoplasmic reticulum)
   Genes: PIGF or PIGG
   MetaNetX MNXR100527

19. MAR08402
   em2emgacpail heparan sulfate + glycophosphatidylinositol-(GPI)-anchored-protein-precursor → em2emgacpail_prot heparan sulfate + gpi_sig  (endoplasmic reticulum)
   Genes: PIGS and PIGU and PIGT and PIGK and GPAA1

20. MAR08403, EC 3.1.-.-
   em2emgacpail_prot heparan sulfate + H2O → dem2emgacpail_prot heparan sulfate + H+ + palmitate  (endoplasmic reticulum)
   Genes: PGAP1
   MetaNetX MNXR100417

21. MAR08394, EC 2.7.-.-
   m3gacpail heparan sulfate + PE-LD pool → 1,2-diacylglycerol-LD-PE pool + m2emgacpail heparan sulfate  (endoplasmic reticulum)
   Genes: PIGN
   MetaNetX MNXR100503 Closed in the default model.

22. MAR08389, EC 2.4.1.-
   dolichyl-phosphate-D-mannose + m2emgacpail heparan sulfate → dolichyl-phosphate + H+ + m3emgacpail heparan sulfate  (endoplasmic reticulum)
   Genes: PIGZ
   MetaNetX MNXR100521 Closed in the default model.

23. MAR08401
   m3emgacpail heparan sulfate + PE-LD pool → 1,2-diacylglycerol-LD-PE pool + mem2emgacpail heparan sulfate  (endoplasmic reticulum)
   Genes: PIGF or PIGO or PIGG
   MetaNetX MNXR101318 Closed in the default model.

24. MAR08396
   m2emgacpail heparan sulfate + PE-LD pool → 1,2-diacylglycerol-LD-PE pool + em2emgacpail heparan sulfate  (endoplasmic reticulum)
   Genes: PIGF or PIGO or PIGG
   MetaNetX MNXR100518 Closed in the default model.

25. MAR08406
   glycophosphatidylinositol-(GPI)-anchored-protein-precursor + m3gacpail heparan sulfate → gpi_sig + m3gacpail_prot heparan sulfate  (endoplasmic reticulum)
   Genes: PIGS and PIGU and PIGT and PIGK and GPAA1
   MetaNetX MNXR101312

26. MAR08392, EC 2.7.-.-
   m2gacpail heparan sulfate + PE-LD pool → 1,2-diacylglycerol-LD-PE pool + memgacpail heparan sulfate  (endoplasmic reticulum)
   Genes: PIGN
   KEGG R05920; MetaNetX MNXR100496, MNXR109944 Closed in the default model.

27. MAR08388, EC 2.4.1.-
   dolichyl-phosphate-D-mannose + memgacpail heparan sulfate → dolichyl-phosphate + H+ + m2emgacpail heparan sulfate  (endoplasmic reticulum)
   Genes: PIGB
   MetaNetX MNXR96318 Closed in the default model.

28. MAR08391, EC 2.7.-.-
   mgacpail heparan sulfate + PE-LD pool → 1,2-diacylglycerol-LD-PE pool + emgacpail heparan sulfate  (endoplasmic reticulum)
   Genes: PIGN
   MetaNetX MNXR100486 Closed in the default model.

29. MAR08387, EC 2.4.1.-
   dolichyl-phosphate-D-mannose + emgacpail heparan sulfate → dolichyl-phosphate + H+ + memgacpail heparan sulfate  (endoplasmic reticulum)
   Genes: PIGV
   MetaNetX MNXR100516 Closed in the default model.

Genes: PIGQ, PIGH, PIGC, PIGA, HERC3, PYURF, PIGP, PIGY, PIGL, PIGW, PIGM, PIGX, PIGV, PIGB, PIGZ, PIGN, PIGF, PIGO, PIGG, PIGS, PIGU, PIGT, PIGK, GPAA1, PGAP1